Cardiolipin Biosynthesis CL(a-13:0/i-15:0/i-17:0/i-16:0)[rac] (SMP0396612)

Organism: Homo sapiens
Category: Metabolite Pathway / Metabolic

Description
Cardiolipin (CL) is an important component of the inner mitochondrial membrane where it constitutes about 20% of the total lipid composition. It is essential for the optimal function of numerous enzymes that are involved in mitochondrial energy metabolism (Wikipedia). Cardiolipin biosynthesis occurs mainly in the mitochondria, but there also exists an alternative synthesis route for CDP-diacylglycerol that takes place in the endoplasmic reticulum. This second route may supplement this pathway. All membrane-localized enzymes are coloured dark green in the image. First, dihydroxyacetone phosphate (or glycerone phosphate) from glycolysis is used by the cytosolic enzyme glycerol-3-phosphate dehydrogenase [NAD(+)] to synthesize sn-glycerol 3-phosphate. Second, the mitochondrial outer membrane enzyme glycerol-3-phosphate acyltransferase esterifies an acyl-group to the sn-1 position of sn-glycerol 3-phosphate to form 1-acyl-sn-glycerol 3-phosphate (lysophosphatidic acid or LPA). Third, the enzyme 1-acyl-sn-glycerol-3-phosphate acyltransferase converts LPA into phosphatidic acid (PA or 1,2-diacyl-sn-glycerol 3-phosphate) by esterifying an acyl-group to the sn-2 position of the glycerol backbone. PA is then transferred to the inner mitochondrial membrane to continue cardiolipin synthesis. Fourth, magnesium-dependent phosphatidate cytidylyltransferase catalyzes the conversion of PA into CDP-diacylglycerol. Fifth, CDP-diacylglycerol--glycerol-3-phosphate 3-phosphatidyltransferase synthesizes phosphatidylglycerophosphate (PGP). Sixth, phosphatidylglycerophosphatase and protein-tyrosine phosphatase dephosphorylates PGP to form phosphatidylglycerol (PG). Last, cardiolipin synthase catalyzes the synthesis of cardiolipin by transferring a phosphatidyl group from a second CDP-diacylglycerol to PG. It requires a divalent metal cation cofactor.

Proteins
Glycerol-3-phosphate dehydrogenase [NAD(+)], cytoplasmic (GPD1, P21695); 1-Acyl-sn-glycerol-3-phosphate acyltransferase epsilon (AGPAT5, Q9NUQ2); Phosphatidate cytidylyltransferase 2 (CDS2, O95674); CDP-diacylglycerol--glycerol-3-phosphate 3-phosphatidyltransferase, mitochondrial (PGS1, Q32NB8); Phosphatidylglycerophosphatase and protein-tyrosine phosphatase 1 (PTPMT1, Q8WUK0); Cardiolipin synthase (CRLS1, Q9UJA2); Glycerol-3-phosphate acyltransferase

Genes in the diagram
GPAM

Metabolites
Anteisotridecanoyl-CoA; CDP-DG(a-13:0/i-15:0); CDP-DG(i-17:0/i-16:0); Coenzyme A; Cytidine monophosphate; Cytidine triphosphate; Dihydroxyacetone phosphate; Glycerol 3-phosphate; Hydrogen Ion; Isopentadecanoyl-CoA; LysoPA(a-13:0/0:0); NAD; NADH; PA(a-13:0/i-15:0); PG(16:0/16:0); PGP(a-13:0/i-15:0); Phosphate; Pyrophosphate; Water

Reactions among these elements
1. Dihydroxyacetone phosphate + NADH => Glycerol 3-phosphate + NAD; catalysed by Glycerol-3-phosphate dehydrogenase [NAD(+)], cytoplasmic (GPD1)
2. Anteisotridecanoyl-CoA + Glycerol 3-phosphate => Coenzyme A + LysoPA(a-13:0/0:0); catalysed by Glycerol-3-phosphate acyltransferase (GPAM)
3. LysoPA(a-13:0/0:0) + Isopentadecanoyl-CoA => PA(a-13:0/i-15:0) + Coenzyme A; catalysed by 1-Acyl-sn-glycerol-3-phosphate acyltransferase epsilon (AGPAT5)
4. Cytidine triphosphate + PA(a-13:0/i-15:0) => Pyrophosphate + CDP-DG(a-13:0/i-15:0); catalysed by Phosphatidate cytidylyltransferase 2 (CDS2)
5. CDP-DG(a-13:0/i-15:0) + Glycerol 3-phosphate => PGP(a-13:0/i-15:0) + Cytidine monophosphate; catalysed by CDP-diacylglycerol--glycerol-3-phosphate 3-phosphatidyltransferase, mitochondrial (PGS1)

References
PMID 16678169, PMID 21173190, PMID 16460752, PMID 24549054, PMID 7772607, PMID 14702039, PMID 17974005